Biotin metabolism in Escherichia coli O26 H11 str CVM9942
Subsystem of AGORA2 Escherichia coli O26 H11 str CVM9942, a genome-scale metabolic model of Escherichia coli O26 H11 str CVM9942, version 2.01. It holds 17 reactions and 9 genes.

- L-alanine + H+ + Pimeloyl-CoA ⇌ 8-Amino-7-oxononanoate + CO2 + CoA in the cytosol. 8-amino-7-oxononanoate synthase (EC 2.3.1.47), no gene assigned.
- 8-Amino-7-oxononanoate + S-Adenosyl-L-methionine ⇌ S-Adenosyl-4-methylthio-2-oxobutanoate + 7,8-Diaminononanoate in the cytosol. adenosylmethionine-8-amino-7-oxononanoate transaminase (EC 2.6.1.62), encoded by 1165949.3.4538.peg.
- ATP + CO2 + 7,8-Diaminononanoate → ADP + Dethiobiotin + 3 H+ + phosphate in the cytosol. dethiobiotin synthase (EC 6.3.3.3), encoded by 1165949.3.3770.peg or 1165949.3.4542.peg.
- S-Adenosyl-L-methionine + Dethiobiotin + Sulfur → Biotin + 5-Deoxyadenosine + H+ + L-methionine in the cytosol. Biotin synthase (EC 2.8.1.6), encoded by 1165949.3.4539.peg.
- d-biotin d-sulfoxide + H+ + NADH → Biotin + H2O + NAD+ in the cytosol. Biotin sulfoxide reductase (EC 1.-.-.-), encoded by BC14_RS15700.
- d-biotin d-sulfoxide + H+ + NADPH → Biotin + H2O + NADP+ in the cytosol. Biotin sulfoxide reductase (EC 1.-.-.-), encoded by BC14_RS15700.
- Holocarboxylase (biotin covalent bound to Lys residue of apoC) + ATP + Bicarbonate → ADP + Carboxybiotin-carboxyl-carrier protein + H+ + phosphate in the cytosol. biotin-carboxyl-carrier-protein:carbon-dioxide ligase (ADP-forming), encoded by BC14_RS24010 and unknown gene and BC14_RS06960 and BC14_RS24005.
- S-Adenosyl-L-methionine + Malonyl-CoA → S-Adenosyl-L-homocysteine + Malonyl-CoA methyl ester in the cytosol. Malonyl-CoA methyltransferase BioC (EC 2.1.1.197), no gene assigned.
- H+ + Malonyl-[acyl-carrier protein] + Malonyl-CoA methyl ester → 3-ketoglutaryl-ACP methyl ester + CO2 + CoA in the cytosol. Malonyl-CoA condensation catalyzed by FabH, no gene assigned.
- 3-ketoglutaryl-ACP methyl ester + H+ + NADPH → 3-hydroxyglutaryl-ACP methyl ester + NADP+ in the cytosol. 3-ketoacyl-ACP-reductase (FabG), no gene assigned.
- 3-hydroxyglutaryl-ACP methyl ester → Enoylglutaryl-ACP methyl ester + H2O in the cytosol. 3-hydroxyacyl-ACP-dehydratase (FabZ), no gene assigned.
- Enoylglutaryl-ACP methyl ester + H+ + NADPH → Glutaryl-ACP methyl ester + NADP+ in the cytosol. Enoyl-ACP-reductase (FabI), no gene assigned.
- Glutaryl-ACP methyl ester + H+ + Malonyl-[acyl-carrier protein] → 3-ketopimeloyl-ACP methyl ester + acyl carrier protein + CO2 in the cytosol. Glutaryl-ACP condensation catalyzed by FabB or FabF, no gene assigned.
- 3-ketopimeloyl-ACP methyl ester + H+ + NADPH → 3-hydroxypimeloyl-ACP methyl ester + NADP+ in the cytosol. 3-ketoacyl-ACP-reductase (FabG), no gene assigned.
- 3-hydroxypimeloyl-ACP methyl ester → Enoylpimeloyl-ACP methyl ester + H2O in the cytosol. 3-hydroxyacyl-ACP-dehydratase (FabZ), no gene assigned.
- Enoylpimeloyl-ACP methyl ester + H+ + NADPH → NADP+ + Pimeloyl-ACP methyl ester in the cytosol. Enoyl-ACP-reductase (FabI), no gene assigned.
- H2O + Pimeloyl-ACP methyl ester → H+ + methanol + Pimeloyl-ACP in the cytosol. Cleavage of ester from pimeloyl-ACP methyl ester (BioH) (EC 3.1.1.85), encoded by 1165949.3.3393_4.peg.